iCN718 strain model 470.2122: Pyrimidine metabolism
Organism: Acinetobacter baumannii strain 470.2122
27 reactions and 15 genes.

- ATP C10H12N5O13P3 + DTMP C10H13N2O8P ⇌ ADP C10H12N5O10P2 + DTDP C10H13N2O11P2 in the cytosol. DTMP kinase (EC 2.7.4.12, 2.7.4.13, 2.7.4.9), encoded by ABAYE0933.
- ATP C10H12N5O13P3 + DTDP C10H13N2O11P2 ⇌ ADP C10H12N5O10P2 + DTTP C10H13N2O14P3 in the cytosol. Nucleoside-diphosphate kinase (ATP:dTDP) (EC 2.7.4.6), encoded by ABAYE3267.
- ATP C10H12N5O13P3 + CMP C9H12N3O8P ⇌ ADP C10H12N5O10P2 + CDP C9H12N3O11P2 in the cytosol. Cytidylate kinase (CMP) (EC 2.7.4.14, 2.7.4.25), encoded by ABAYE2062.
- ATP C10H12N5O13P3 + CDP C9H12N3O11P2 ⇌ ADP C10H12N5O10P2 + CTP C9H12N3O14P3 in the cytosol. Nucleoside-diphosphate kinase (ATP:CDP) (EC 2.7.4.6), encoded by ABAYE3267.
- CTP C9H12N3O14P3 + H2O + H+ → Ammonium + UTP C9H11N2O15P3 in the cytosol. DCTP deaminase (EC 3.5.4.13), encoded by ABAYE3025.
- ATP C10H12N5O13P3 + L-Glutamine + H2O + UTP C9H11N2O15P3 → ADP C10H12N5O10P2 + CTP C9H12N3O14P3 + L-Glutamate + 2 H+ + Phosphate in the cytosol. CTP synthase (glutamine) (EC 6.3.4.2), encoded by pyrG [ABAYE1667].
- H2O + UTP C9H11N2O15P3 → H+ + Diphosphate + UMP C9H11N2O9P in the cytosol. Nucleoside triphosphate pyrophosphorylase (utp) (EC 3.6.1.8, 3.6.1.9), encoded by ABAYE3179.
- 5-Phospho-alpha-D-ribose 1-diphosphate + Uracil ⇌ Diphosphate + UMP C9H11N2O9P in the cytosol. Uracil phosphoribosyltransferase (EC 2.4.2.9), encoded by ABAYE3047.
- H2O + UMP C9H11N2O9P → Phosphate + Uridine in the cytosol. 5'-nucleotidase (UMP) (EC 3.1.3.5), encoded by ABAYE1047 or ABAYE1886.
- CDP C9H12N3O11P2 + Reduced thioredoxin → DCDP C9H12N3O10P2 + H2O + Oxidized thioredoxin in the cytosol. Ribonucleoside-diphosphate reductase (CDP) (EC 1.17.4.1), encoded by ABAYE3065 and ABAYE3067.
- ATP C10H12N5O13P3 + DCDP C9H12N3O10P2 ⇌ ADP C10H12N5O10P2 + DCTP C9H12N3O13P3 in the cytosol. Nucleoside-diphosphate kinase (ATP:dCDP) (EC 2.7.4.6), encoded by ABAYE3267.
- DCTP C9H12N3O13P3 + H2O + H+ → DUTP C9H11N2O14P3 + Ammonium in the cytosol. DCTP deaminase (EC 3.5.4.13), encoded by ABAYE3025.
- ATP C10H12N5O13P3 + DUDP C9H11N2O11P2 ⇌ ADP C10H12N5O10P2 + DUTP C9H11N2O14P3 in the cytosol. Nucleoside-diphosphate kinase (ATP:dUDP) (EC 2.7.4.6), encoded by ABAYE3267.
- DUTP C9H11N2O14P3 + H2O → DUMP C9H11N2O8P + H+ + Diphosphate in the cytosol. DUTP diphosphatase (EC 3.6.1.-, 3.6.1.23, 3.6.1.9), encoded by ABAYE3179 or ABAYE2929.
- ATP C10H12N5O13P3 + DUMP C9H11N2O8P ⇌ ADP C10H12N5O10P2 + DUDP C9H11N2O11P2 in the cytosol. Uridylate kinase (dUMP) (EC 2.7.4.13, 2.7.4.4, 2.7.4.9), encoded by ABAYE0933.
- ATP C10H12N5O13P3 + DCMP C9H12N3O7P ⇌ ADP C10H12N5O10P2 + DCDP C9H12N3O10P2 in the cytosol. Cytidylate kinase (dCMP) (EC 2.7.4.13, 2.7.4.14, 2.7.4.25), encoded by ABAYE2062.
- H+ + Nicotinamide adenine dinucleotide phosphate - reduced + Oxidized thioredoxin → Nicotinamide adenine dinucleotide phosphate + Reduced thioredoxin in the cytosol. Thioredoxin reductase (NADPH) (EC 1.6.4.5, 1.8.1.9), encoded by ABAYE2940 or ABAYE3661.
- Reduced thioredoxin + UDP C9H11N2O12P2 → DUDP C9H11N2O11P2 + H2O + Oxidized thioredoxin in the cytosol. Ribonucleoside-diphosphate reductase (UDP) (EC 1.17.4.1), encoded by ABAYE3065 and ABAYE3067.
- Deoxyuridine + Phosphate → 2-Deoxy-D-ribose 1-phosphate + Uracil in the cytosol. Deoxyuridine phosphorylase (EC 2.4.2.1, 2.4.2.2, 2.4.2.3), no gene assigned.
- 2 H+ + Alpha-D-Ribose 5-phosphate + Uracil ⇌ H2O + Pseudouridine 5 phosphate C9H11N2O9P in the cytosol. Pseudouridylate synthase, encoded by ABAYE1445.
- Cytosine + H2O + H+ ⇌ Ammonium + Uracil in the cytosol. Cytosine deaminase (EC 3.5.4.1), no gene assigned.
- CMP C9H12N3O8P + H2O → Cytidine + Phosphate in the cytosol. 5'-nucleotidase (CMP) (EC 3.1.3.5, 3.1.3.91), encoded by ABAYE1047 or ABAYE1886.
- Cytidine + H2O + H+ → Ammonium + Uridine in the cytosol. Cytidine deaminase (EC 3.5.4.5), no gene assigned.
- DCMP C9H12N3O7P + H2O → Deoxycytidine + Phosphate in the cytosol. 5'-nucleotidase (dCMP) (EC 3.1.3.5, 3.1.3.89), encoded by ABAYE1047 or ABAYE1886.
- DTMP C10H13N2O8P + H2O → Phosphate + Thymidine C10H14N2O5 in the cytosol. 5'-nucleotidase (dTMP) (EC 3.1.3.35, 3.1.3.5, 3.1.3.89), encoded by ABAYE1047 or ABAYE1886.
- Phosphate + Thymidine C10H14N2O5 → 2-Deoxy-D-ribose 1-phosphate + Thymine C5H6N2O2 in the cytosol. Thymidine phosphorylase (EC 2.4.2.2, 2.4.2.4), no gene assigned.
- 5-Methylcytosine + H2O + H+ → Ammonium + Thymine C5H6N2O2 in the cytosol. 5-Methylcytosine aminohydrolase (EC 3.5.4.1), no gene assigned.